AGORA2 Escherichia coli KTE23: Squalene and cholesterol synthesis
Organism: Escherichia coli KTE23
4 reactions and 8 genes.

- (R)-5-Diphosphomevalonate + ATP => ADP + Carbon dioxide + Isopentenyl diphosphate + hydrogenphosphate in the cytosol. Diphosphomevalonate Decarboxylase, Cytosol, encoded by WP_000137657.1.
- Isopentenyl diphosphate <=> Dimethylallyl diphosphate in the cytosol. Isopentenyl-Diphosphate D-Isomerase (EC 5.3.3.2), encoded by WP_001192798.1 or WEE_RS06420.
- Farnesyl diphosphate <=> alpha-Farnesene + Diphosphate in the cytosol. (2E,6E)-farnesyl-diphosphate diphosphate-lyase(alpha-farnesene-forming), encoded by WP_001311967.1 or WEE_RS09215.
- ATP + (R)-mevalonate => (R)-5-phosphonatomevalonate(3-) + ADP + proton in the cytosol. Mevalonate Kinase (ATP) Cytosol, encoded by WP_000559082.1 or WEE_RS07065 or WP_001219313.1.

Genes: WP_000137657.1, WP_001311967.1, WEE_RS09215, WP_001192798.1, WEE_RS06420, WP_000559082.1, WEE_RS07065, WP_001219313.1